One subsystem of A_shahii (behzadk/ParaGEM), a genome-scale metabolic model of an organism or community that the file does not name: 4 reactions and 4 genes.
The model file names no subsystems; reactions are grouped by the subsystem or pathway that their identifiers have in BiGG, VMH, KEGG or MetaCyc, so a group may be only a fragment of its pathway.

- AMP + Inorganic triphosphate <=> ADP + Diphosphate in the cytosol. Adenylate kinase (Inorganic triphosphate) (EC 2.7.4.3), encoded by CBK64525_1.
- CMP + H+ + H2O => Ammonium + UMP in the cytosol. CMP deaminase (EC 3.5.4.12), encoded by CBK64412_1.
- ATP + Ammonium + UTP => ADP + CTP + 2 H+ + Phosphate in the cytosol. CTP synthase  NH3 (EC 6.3.4.2), encoded by CBK63868_1.
- H+ + H2O + 5-Methylcytosine <=> Ammonium + Thymine in the cytosol. 5-Methylcytosine aminohydrolase (EC 3.5.4.1), encoded by CBK64767_1.

Subsystem: Nucleotide Metabolism